A KEGG organism pathway
Organism: Enterobacter sp. AN-K1 (Prokaryotes > Bacteria > Enterobacteria > Enterobacter)
Derived from the reference map by orthology, which does not show that the pathway is active here.

[Reaction sequence 1]
1. Pyruvate => (S)-2-Acetolactate. (S)-2-Acetolactate + CO2 <=> 2 Pyruvate (R00226, EC 2.2.1.6). Catalysed by acetolactate synthase I/II/III large subunit: LOC22_06780, ilvG (LOC22_09940), ilvB (LOC22_10940), ilvI (LOC22_14415), alsS (LOC22_16400); acetolactate synthase I/III small subunit: ilvN (LOC22_10945), ilvN (LOC22_14420); acetolactate synthase II small subunit: ilvM (LOC22_09935).
2. (S)-2-Acetolactate <=> 3-Hydroxy-3-methyl-2-oxobutanoic acid (R05071, EC 1.1.1.86). Catalysed by ketol-acid reductoisomerase: ilvC (LOC22_09910).
3. 3-Hydroxy-3-methyl-2-oxobutanoic acid => (R)-2,3-Dihydroxy-3-methylbutanoate. (R)-2,3-Dihydroxy-3-methylbutanoate + NADP+ <=> 3-Hydroxy-3-methyl-2-oxobutanoic acid + NADPH + H+ (R04440, EC 1.1.1.86). Catalysed by ketol-acid reductoisomerase: ilvC.
- Alternative to steps 2-3: (S)-2-Acetolactate => (R)-2,3-Dihydroxy-3-methylbutanoate. (R)-2,3-Dihydroxy-3-methylbutanoate + NADP+ <=> (S)-2-Acetolactate + NADPH + H+ (R04439, EC 1.1.1.86). Catalysed by ketol-acid reductoisomerase: ilvC.
4. (R)-2,3-Dihydroxy-3-methylbutanoate => 3-Methyl-2-oxobutanoic acid. (R)-2,3-Dihydroxy-3-methylbutanoate <=> 3-Methyl-2-oxobutanoic acid + H2O (R04441, EC 4.2.1.9). Catalysed by dihydroxy-acid dehydratase: ilvD (LOC22_09925).
5. 3-Methyl-2-oxobutanoic acid <=> L-Valine. L-Valine + 2-Oxoglutarate <=> 3-Methyl-2-oxobutanoic acid + L-Glutamate (R01214, EC 2.6.1.42). Catalysed by branched-chain amino acid aminotransferase: ilvE (LOC22_09930).
6. New starting compound: 2-Oxobutanoate => (S)-2-Aceto-2-hydroxybutanoate. Pyruvate + 2-Oxobutanoate <=> (S)-2-Aceto-2-hydroxybutanoate + CO2 (R08648, EC 2.2.1.6). Catalysed by acetolactate synthase I/II/III large subunit: LOC22_06780, ilvG, ilvB, ilvI, alsS; acetolactate synthase I/III small subunit: ilvN; acetolactate synthase II small subunit: ilvM.
7. (S)-2-Aceto-2-hydroxybutanoate <=> (R)-3-Hydroxy-3-methyl-2-oxopentanoate (R05069, EC 1.1.1.86). Catalysed by ketol-acid reductoisomerase: ilvC.
8. (R)-3-Hydroxy-3-methyl-2-oxopentanoate => (R)-2,3-Dihydroxy-3-methylpentanoate. (R)-2,3-Dihydroxy-3-methylpentanoate + NADP+ <=> (R)-3-Hydroxy-3-methyl-2-oxopentanoate + NADPH + H+ (R05068, EC 1.1.1.86). Catalysed by ketol-acid reductoisomerase: ilvC.
9. (R)-2,3-Dihydroxy-3-methylpentanoate => (S)-3-Methyl-2-oxopentanoic acid. (R)-2,3-Dihydroxy-3-methylpentanoate <=> (S)-3-Methyl-2-oxopentanoic acid + H2O (R05070, EC 4.2.1.9). Catalysed by dihydroxy-acid dehydratase: ilvD.
10. (S)-3-Methyl-2-oxopentanoic acid <=> L-Isoleucine. L-Isoleucine + 2-Oxoglutarate <=> (S)-3-Methyl-2-oxopentanoic acid + L-Glutamate (R02199, EC 2.6.1.42). Catalysed by branched-chain amino acid aminotransferase: ilvE.

[Reaction sequence 2]
1. Oxaloacetate + Acetyl-CoA => Citrate. Citrate + CoA <=> Acetyl-CoA + H2O + Oxaloacetate (R00351, EC 2.3.3.1). Catalysed by citrate synthase: LOC22_17115.
2. Citrate => Isocitrate. Citrate <=> cis-Aconitate + H2O (R01325, EC 4.2.1.3). Catalysed by aconitate hydratase: acnA (LOC22_00345); aconitate hydratase 2 / 2-methylisocitrate dehydratase: acnB (LOC22_14620). Then: Isocitrate <=> cis-Aconitate + H2O (R01900, EC 4.2.1.3). Catalysed by aconitate hydratase: acnA; aconitate hydratase 2 / 2-methylisocitrate dehydratase: acnB. Alternatively: Citrate <=> Isocitrate (R01324, EC 4.2.1.3). Catalysed by aconitate hydratase: acnA; aconitate hydratase 2 / 2-methylisocitrate dehydratase: acnB.
3. Isocitrate => 2-Oxoglutarate. Isocitrate + NADP+ <=> Oxalosuccinate + NADPH + H+ (R01899, EC 1.1.1.42). Catalysed by isocitrate dehydrogenase: icd (LOC22_19195). Then: Oxalosuccinate <=> 2-Oxoglutarate + CO2 (R00268, EC 1.1.1.42). Catalysed by isocitrate dehydrogenase: icd. Alternatively: Isocitrate + NADP+ <=> 2-Oxoglutarate + CO2 + NADPH + H+ (R00267, EC 1.1.1.42). Catalysed by isocitrate dehydrogenase: icd.

[Reaction sequence 3]
1. L-Glutamate => N-Acetyl-L-glutamate. Acetyl-CoA + L-Glutamate <=> CoA + N-Acetyl-L-glutamate (R00259, EC 2.3.1.1). Catalysed by amino-acid N-acetyltransferase: argA (LOC22_06240).
2. N-Acetyl-L-glutamate => N-Acetyl-L-glutamate 5-phosphate. ATP + N-Acetyl-L-glutamate <=> ADP + N-Acetyl-L-glutamate 5-phosphate (R02649, EC 2.7.2.8). Catalysed by acetylglutamate kinase: argB (LOC22_10045).
3. N-Acetyl-L-glutamate 5-phosphate => N-Acetyl-L-glutamate 5-semialdehyde. N-Acetyl-L-glutamate 5-semialdehyde + Orthophosphate + NADP+ <=> N-Acetyl-L-glutamate 5-phosphate + NADPH + H+ (R03443, EC 1.2.1.38). Catalysed by N-acetyl-gamma-glutamyl-phosphate reductase: argC (LOC22_10050).
4. N-Acetyl-L-glutamate 5-semialdehyde => N-Acetylornithine. N-Acetylornithine + 2-Oxoglutarate <=> N-Acetyl-L-glutamate 5-semialdehyde + L-Glutamate (R02283, EC 2.6.1.11). Catalysed by acetylornithine/N-succinyldiaminopimelate aminotransferase: LOC22_08880.
5. N-Acetylornithine => L-Ornithine. N-Acetylornithine + H2O <=> Acetate + L-Ornithine (R00669, EC 3.5.1.16). Catalysed by acetylornithine deacetylase: argE (LOC22_10055).

[Reaction sequence 4]
1. 3-Methyl-2-oxobutanoic acid + Acetyl-CoA => alpha-Isopropylmalate. alpha-Isopropylmalate + CoA <=> Acetyl-CoA + 3-Methyl-2-oxobutanoic acid + H2O (R01213, EC 2.3.3.13). Catalysed by 2-isopropylmalate synthase: leuA (LOC22_05650), leuA (LOC22_14405).
2. alpha-Isopropylmalate => (2R,3S)-3-Isopropylmalate. alpha-Isopropylmalate <=> 2-Isopropylmaleate + H2O (R03968, EC 4.2.1.33). Catalysed by 3-isopropylmalate/(R)-2-methylmalate dehydratase large subunit: leuC (LOC22_14395); 3-isopropylmalate/(R)-2-methylmalate dehydratase small subunit: leuD (LOC22_14390). Then: (2R,3S)-3-Isopropylmalate <=> 2-Isopropylmaleate + H2O (R04001, EC 4.2.1.33). Catalysed by 3-isopropylmalate/(R)-2-methylmalate dehydratase large subunit: leuC; 3-isopropylmalate/(R)-2-methylmalate dehydratase small subunit: leuD.
3. (2R,3S)-3-Isopropylmalate => 4-Methyl-2-oxopentanoate. (2R,3S)-3-Isopropylmalate + NAD+ <=> (2S)-2-Isopropyl-3-oxosuccinate + NADH + H+ (R04426, EC 1.1.1.85). Catalysed by 3-isopropylmalate dehydrogenase: leuB (LOC22_14400). Then: 4-Methyl-2-oxopentanoate + CO2 <=> (2S)-2-Isopropyl-3-oxosuccinate (R01652). Non-enzymatic.

[Reaction sequence 5]
1. Pyruvate + Thiamin diphosphate => 2-(alpha-Hydroxyethyl)thiamine diphosphate. Pyruvate + Thiamin diphosphate <=> 2-(alpha-Hydroxyethyl)thiamine diphosphate + CO2 (R00014, EC 1.2.4.1, 2.2.1.6). Catalysed by pyruvate dehydrogenase E1 component: aceE (LOC22_14595); acetolactate synthase I/II/III large subunit: LOC22_06780, ilvG, ilvB, ilvI, alsS; acetolactate synthase I/III small subunit: ilvN; acetolactate synthase II small subunit: ilvM.
2. 2-(alpha-Hydroxyethyl)thiamine diphosphate + Enzyme N6-(lipoyl)lysine <=> [Dihydrolipoyllysine-residue acetyltransferase] S-acetyldihydrolipoyllysine + Thiamin diphosphate (R03270, EC 1.2.4.1). Catalysed by pyruvate dehydrogenase E1 component: aceE.
3. [Dihydrolipoyllysine-residue acetyltransferase] S-acetyldihydrolipoyllysine => Acetyl-CoA + Enzyme N6-(dihydrolipoyl)lysine. Acetyl-CoA + Enzyme N6-(dihydrolipoyl)lysine <=> CoA + [Dihydrolipoyllysine-residue acetyltransferase] S-acetyldihydrolipoyllysine (R02569, EC 2.3.1.12). Catalysed by pyruvate dehydrogenase E2 component (dihydrolipoyllysine-residue acetyltransferase): aceF (LOC22_14600).
- Alternative to steps 1-3: Pyruvate => Acetyl-CoA. Pyruvate + CoA + NAD+ <=> Acetyl-CoA + CO2 + NADH + H+ (R00209, EC 1.2.1.104). Catalysed by pyruvate dehydrogenase E1 component: aceE; dihydrolipoyl dehydrogenase: lpdA (LOC22_14605); pyruvate dehydrogenase E2 component (dihydrolipoyllysine-residue acetyltransferase): aceF. Alternatively: 2 Reduced ferredoxin + Acetyl-CoA + CO2 + 2 H+ <=> 2 Oxidized ferredoxin + Pyruvate + CoA (R01196, EC 1.2.7.1). Catalysed by pyruvate-ferredoxin/flavodoxin oxidoreductase: nifJ (LOC22_00050). Alternatively: Pyruvate + CoA + Oxidized flavodoxin <=> Acetyl-CoA + CO2 + Reduced flavodoxin (R10866, EC 1.2.8.1). Catalysed by pyruvate-ferredoxin/flavodoxin oxidoreductase: nifJ.
4. Enzyme N6-(dihydrolipoyl)lysine => Enzyme N6-(lipoyl)lysine. Enzyme N6-(dihydrolipoyl)lysine + NAD+ <=> Enzyme N6-(lipoyl)lysine + NADH + H+ (R07618, EC 1.8.1.4). Catalysed by dihydrolipoyl dehydrogenase: lpdA.

[Reaction sequence 6 (genes listed for only part of it)]
1. L-Aspartate => 4-Phospho-L-aspartate. ATP + L-Aspartate <=> ADP + 4-Phospho-L-aspartate (R00480, EC 2.7.2.4). Catalysed by aspartate kinase: lysC (LOC22_12265).
2. 4-Phospho-L-aspartate => L-Aspartate 4-semialdehyde. L-Aspartate 4-semialdehyde + Orthophosphate + NADP+ <=> 4-Phospho-L-aspartate + NADPH + H+ (R02291, EC 1.2.1.11). Catalysed by aspartate-semialdehyde dehydrogenase: asd (LOC22_09135).
3. L-Aspartate 4-semialdehyde => L-2,4-Diaminobutanoate. L-Glutamate + L-Aspartate 4-semialdehyde <=> 2-Oxoglutarate + L-2,4-Diaminobutanoate (R06977, EC 2.6.1.76). Catalysed by diaminobutyrate-2-oxoglutarate transaminase: LOC22_02875.
4. L-2,4-Diaminobutanoate => N(gamma)-Acetyldiaminobutyrate. Reaction R06978. No gene is listed for this step.
5. N(gamma)-Acetyldiaminobutyrate => Ectoine. Reaction R06979. No gene is listed for this step.

[Reaction sequence 7 (genes listed for only part of it)]
1. Pyruvate => (R)-2-Methylmalate. Reaction R07399. No gene is listed for this step.
2. (R)-2-Methylmalate => 2-Methylmaleate. (R)-2-Methylmalate <=> 2-Methylmaleate + H2O (R03896, EC 4.2.1.35). Catalysed by 3-isopropylmalate/(R)-2-methylmalate dehydratase large subunit: leuC; 3-isopropylmalate/(R)-2-methylmalate dehydratase small subunit: leuD.
3. 2-Methylmaleate => D-erythro-3-Methylmalate. 2-Methylmaleate + H2O <=> D-erythro-3-Methylmalate (R03898, EC 4.2.1.35). Catalysed by 3-isopropylmalate/(R)-2-methylmalate dehydratase large subunit: leuC; 3-isopropylmalate/(R)-2-methylmalate dehydratase small subunit: leuD.
4. D-erythro-3-Methylmalate => 2-Oxobutanoate. 2-Oxobutanoate + CO2 + NADH + H+ <=> D-erythro-3-Methylmalate + NAD+ (R00994, EC 1.1.1.85). Catalysed by 3-isopropylmalate dehydrogenase: leuB.

[Further reactions]
- 2-Oxoglutarate <=> L-Glutamate. L-Alanine + 2-Oxoglutarate <=> Pyruvate + L-Glutamate (R00258, EC 2.6.1.2). Catalysed by alanine-synthesizing transaminase: alaA (LOC22_03490).
- Links 2-Oxoglutarate + L-Phenylalanine and L-Glutamate + Phenylpyruvate. L-Phenylalanine + 2-Oxoglutarate <=> Phenylpyruvate + L-Glutamate (R00694, EC 2.6.1.1). Catalysed by aspartate aminotransferase: LOC22_18305.
- Links 2-Oxoglutarate + L-Tyrosine and L-Glutamate + 3-(4-Hydroxyphenyl)pyruvate. L-Tyrosine + 2-Oxoglutarate <=> 3-(4-Hydroxyphenyl)pyruvate + L-Glutamate (R00734, EC 2.6.1.1). Catalysed by aspartate aminotransferase: LOC22_18305.
- 2-Oxoglutarate => Succinyl-CoA. 2-Oxoglutarate + CoA + NAD+ <=> Succinyl-CoA + CO2 + NADH + H+ (R08549, EC 1.2.1.105). Catalysed by 2-oxoglutarate dehydrogenase E1 component: sucA (LOC22_17140); dihydrolipoyl dehydrogenase: lpdA; 2-oxoglutarate dehydrogenase E2 component (dihydrolipoamide succinyltransferase): odhB (LOC22_17145).
- 2-Oxoadipate => Glutaryl-CoA. 2-Oxoadipate + CoA + NAD+ <=> Glutaryl-CoA + CO2 + NADH + H+ (R01933, EC 1.2.1.-). Catalysed by dihydrolipoyl dehydrogenase: lpdA; 2-oxoglutarate dehydrogenase E2 component (dihydrolipoamide succinyltransferase): odhB.
- 2-Oxoadipate <=> L-2-Aminoadipate. L-2-Aminoadipate + 2-Oxoglutarate <=> 2-Oxoadipate + L-Glutamate (R01939, EC 2.6.1.39). Catalysed by 2-aminoadipate transaminase: LOC22_05515.
- (S)-2-Acetolactate => (R)-Acetoin. (S)-2-Acetolactate <=> (R)-Acetoin + CO2 (R02948, EC 4.1.1.5). Catalysed by acetolactate decarboxylase: budA (LOC22_16395).
- 3-Methyl-2-oxobutanoic acid => 2-Methylpropanoyl-CoA. 3-Methyl-2-oxobutanoic acid + CoA + NAD+ <=> 2-Methylpropanoyl-CoA + CO2 + NADH + H+ (R01210, EC 1.2.1.25). Catalysed by dihydrolipoyl dehydrogenase: lpdA.
- 2-Oxobutanoate <=> (S)-2-Aminobutanoate. (S)-2-Aminobutanoate + 2-Oxoglutarate <=> 2-Oxobutanoate + L-Glutamate (R10991, EC 2.6.1.42). Catalysed by branched-chain amino acid aminotransferase: ilvE.
- (S)-3-Methyl-2-oxopentanoic acid => (S)-2-Methylbutanoyl-CoA. (S)-3-Methyl-2-oxopentanoic acid + CoA + NAD+ <=> (S)-2-Methylbutanoyl-CoA + CO2 + NADH + H+ (R03171, EC 1.2.1.25). Catalysed by dihydrolipoyl dehydrogenase: lpdA.
- Oxaloacetate <=> L-Aspartate. L-Aspartate + 2-Oxoglutarate <=> Oxaloacetate + L-Glutamate (R00355, EC 2.6.1.1). Catalysed by aspartate aminotransferase: LOC22_18305.
- alpha-Isopropylmalate => (2R,3S)-3-Isopropylmalate. (2R,3S)-3-Isopropylmalate <=> alpha-Isopropylmalate (R10170, EC 4.2.1.33). Catalysed by 3-isopropylmalate/(R)-2-methylmalate dehydratase large subunit: leuC; 3-isopropylmalate/(R)-2-methylmalate dehydratase small subunit: leuD.
- (2R,3S)-3-Isopropylmalate => 4-Methyl-2-oxopentanoate. (2R,3S)-3-Isopropylmalate + NAD+ <=> 4-Methyl-2-oxopentanoate + CO2 + NADH + H+ (R10052, EC 1.1.1.85). Catalysed by 3-isopropylmalate dehydrogenase: leuB.
- 4-Methyl-2-oxopentanoate <=> L-Leucine. L-Leucine + 2-Oxoglutarate <=> 4-Methyl-2-oxopentanoate + L-Glutamate (R01090, EC 2.6.1.42). Catalysed by branched-chain amino acid aminotransferase: ilvE.
- 4-Methyl-2-oxopentanoate => 3-Methylbutanoyl-CoA. 4-Methyl-2-oxopentanoate + CoA + NAD+ <=> 3-Methylbutanoyl-CoA + CO2 + NADH + H+ (R01651, EC 1.2.1.25). Catalysed by dihydrolipoyl dehydrogenase: lpdA.
- L-Alanine <=> Pyruvate. L-Alanine + Glyoxylate <=> Pyruvate + Glycine (R00369, EC 2.6.1.-). Catalysed by 2-aminoadipate transaminase: LOC22_05515.
- 2-(2'-Methylthio)ethylmalic acid <=> 3-(2'-Methylthio)ethylmalic acid (R08620, EC 4.2.1.170). Catalysed by 3-isopropylmalate/(R)-2-methylmalate dehydratase large subunit: leuC.
- Links 2-Oxo-5-methylthiopentanoic acid and Homomethionine. 2-Oxo-5-methylthiopentanoic acid + L-Amino acid <=> Homomethionine + 2-Oxo acid (R08622, EC 2.6.1.-). Catalysed by branched-chain amino acid aminotransferase: ilvE.
- 2-(3'-Methylthio)propylmalic acid <=> 3-(3'-Methylthio)propylmalic acid (R08624, EC 4.2.1.170). Catalysed by 3-isopropylmalate/(R)-2-methylmalate dehydratase large subunit: leuC.
- Links 2-Oxo-6-methylthiohexanoic acid and Dihomomethionine. 2-Oxo-6-methylthiohexanoic acid + L-Amino acid <=> Dihomomethionine + 2-Oxo acid (R08626, EC 2.6.1.-). Catalysed by branched-chain amino acid aminotransferase: ilvE.
- 2-(4'-Methylthio)butylmalic acid <=> 3-(4'-Methylthio)butylmalic acid (R08628, EC 4.2.1.170). Catalysed by 3-isopropylmalate/(R)-2-methylmalate dehydratase large subunit: leuC.
- 2-(5'-Methylthio)pentylmalic acid <=> 3-(5'-Methylthio)pentylmalic acid (R08634, EC 4.2.1.170). Catalysed by 3-isopropylmalate/(R)-2-methylmalate dehydratase large subunit: leuC.
- 2-(6'-Methylthio)hexylmalic acid <=> 3-(6'-Methylthio)hexylmalic acid (R08641, EC 4.2.1.170). Catalysed by 3-isopropylmalate/(R)-2-methylmalate dehydratase large subunit: leuC.
- 2-(7'-Methylthio)heptylmalic acid <=> 3-(7'-Methylthio)heptylmalic acid (R08645, EC 4.2.1.170). Catalysed by 3-isopropylmalate/(R)-2-methylmalate dehydratase large subunit: leuC.

The pathway described above: 2-Oxocarboxylic acid metabolism - Enterobacter sp. AN-K1
KEGG pathway enk01210
Class: Pathway map

2-Oxocarboxylic acids, also called 2-oxo acids and alpha-keto acids, are the most elementary set of metabolites that includes pyruvate (2-oxopropanoate), 2-oxobutanoate, oxaloacetate (2-oxosuccinate) and 2-oxoglutarate. This diagram illustrates the architecture of chain extension and modification reaction modules for 2-oxocarboxylic acids. The chain extension module RM001 is a tricarboxylic pathway where acetyl-CoA derived carbon is used to extend the chain length by one. The chain modification modules RM002 (including RM032) and RM033, together with a reductive amination step (RC00006 or RC00036), generate basic and branched-chain amino acids, respectively. The modification module RM030 is used in the biosynthesis of glucosinolates, a class of plant secondary metabolites, for conversion to oxime followed by addition of thio-glucose moiety. Furthermore, the chain extension from 2-oxoadipate to 2-oxosuberate is followed by coenzyme B biosynthesis in methonogenic archaea.

[Modules complete in this genome]
- Valine/isoleucine biosynthesis, pyruvate => valine / 2-oxobutanoate => isoleucine (M00019)
- Ornithine biosynthesis, glutamate => ornithine (M00028)
- Citrate cycle, first carbon oxidation, oxaloacetate => 2-oxoglutarate (M00010)
- Citrate cycle, second carbon oxidation, 2-oxoglutarate => oxaloacetate (M00011)
- Leucine biosynthesis, 2-oxoisovalerate => 2-oxoisocaproate (M00432)
- Pyruvate oxidation, pyruvate => acetyl-CoA (M00307)

[Related pathways]
- Citrate cycle (TCA cycle); Arginine biosynthesis; Alanine, aspartate and glutamate metabolism; Glycine, serine and threonine metabolism; Cysteine and methionine metabolism; Valine, leucine and isoleucine biosynthesis; Lysine biosynthesis; Lysine degradation; Pyruvate metabolism; Propanoate metabolism; Methane metabolism
